One subsystem of Psychrobacter_cryohalolentis_S24_bc20__testmultiplegenomes.RAST.fbamodel (TheMEMOLab/SalmonMicrobialGenomeAtlas_SMGA), a genome-scale metabolic model of Psychrobacter cryohalolentis: 3 reactions and 8 genes.
The model file names no subsystems; reactions are grouped by the subsystem or pathway that their identifiers have in BiGG, VMH, KEGG or MetaCyc, so a group may be only a fragment of its pathway.

- ATP + Glycerol -> ADP + H+ + Glycerol-3-phosphate in the cytosol_0. ATP:glycerol 3-phosphotransferase (EC 2.7.1.30), encoded by Psychrobacter_cryohalolentis_S24_bc20__testmultiplegenomes.RAST.CDS.1158 or Psychrobacter_cryohalolentis_S24_bc20__testmultiplegenomes.RAST.CDS.13.
- NAD + Glycerol <-> NADH + H+ + D-Glyceraldehyde in the cytosol_0. Glycerol:NAD+ oxidoreductase (EC 1.1.1.-, 1.1.1.1, 1.1.1.21), encoded by Psychrobacter_cryohalolentis_S24_bc20__testmultiplegenomes.RAST.CDS.983 or Psychrobacter_cryohalolentis_S24_bc20__testmultiplegenomes.RAST.CDS.2579 or Psychrobacter_cryohalolentis_S24_bc20__testmultiplegenomes.RAST.CDS.1553.
- H2O + NAD + D-Glyceraldehyde -> NADH + 2 H+ + Glycerate in the cytosol_0. D-Glyceraldehyde:NAD+ oxidoreductase (EC 1.2.1.3), encoded by Psychrobacter_cryohalolentis_S24_bc20__testmultiplegenomes.RAST.CDS.1997 or Psychrobacter_cryohalolentis_S24_bc20__testmultiplegenomes.RAST.CDS.1202 or Psychrobacter_cryohalolentis_S24_bc20__testmultiplegenomes.RAST.CDS.1132.

Subsystem: Glycerolipid metabolism